One subsystem of SRR9220527.asm1 (Gibbons-Lab/2021_microbiome_course_data), a genome-scale metabolic model of an organism or community that the file does not name: 8 reactions and 2 genes.
The model file names no subsystems; reactions are grouped by the subsystem or pathway that their identifiers have in BiGG, VMH, KEGG or MetaCyc, so a group may be only a fragment of its pathway.

1. FAO10
   ATP + 9 CoA + 7 FAD + 8 H2O + 8 NAD+ + Octadecenoate (n-C18:1) => 9 Acetyl-CoA + AMP + 7 FADH2 + 8 H+ + 8 NADH + Diphosphate  (cytosol)
   Genes: k141_22_40

2. FAO11
   ATP + 8 CoA + 6 FAD + 7 H2O + Hexadecenoate (n-C16:1) + 7 NAD+ => 8 Acetyl-CoA + AMP + 6 FADH2 + 7 H+ + 7 NADH + Diphosphate  (cytosol)
   Genes: k141_22_40

3. Fatty acid oxidation (n-C16:0)
   ATP + 8 CoA + 7 FAD + 7 H2O + Hexadecanoate (n-C16:0) + 7 NAD+ => 8 Acetyl-CoA + AMP + 7 FADH2 + 7 H+ + 7 NADH + Diphosphate  (cytosol)
   Genes: k141_22_40

4. Fatty acid oxidation (octadecanoate)
   ATP + 9 CoA + 8 FAD + 8 H2O + 8 NAD+ + Octadecanoate (n-C18:0) => 9 Acetyl-CoA + AMP + 8 FADH2 + 8 H+ + 8 NADH + Diphosphate  (cytosol)
   Genes: k141_22_40

5. Fatty acid synthase  n C100, EC 2.3.1.85
   3 H+ + Malonyl CoA + 2 NADPH + Octanoate (n-C8:0) => CO2 + CoA + Decanoate (n-C10:0) + H2O + 2 NADP+  (cytosol)

6. Fatty acid synthase  n C120, EC 2.3.1.85
   Decanoate (n-C10:0) + 3 H+ + Malonyl CoA + 2 NADPH => CO2 + CoA + Dodecanoate (n-C12:0) + H2O + 2 NADP+  (cytosol)

7. Fatty acid synthase  n C140, EC 2.3.1.85
   Dodecanoate (n-C12:0) + 3 H+ + Malonyl CoA + 2 NADPH => CO2 + CoA + H2O + 2 NADP+ + Tetradecanoate (n-C14:0)  (cytosol)
   Genes: k141_33_153

8. Fatty acid oxidation (tetradecanoate)
   ATP + 7 CoA + 6 FAD + 6 H2O + 6 NAD+ + Tetradecanoate (n-C14:0) => 7 Acetyl-CoA + AMP + 6 FADH2 + 6 H+ + 6 NADH + Diphosphate  (cytosol)
   Genes: k141_22_40

Subsystem: Fatty Acid Metabolism